Fatty acid elongation in Nocardia paucivorans NBRC 100373
Subsystem of 1206734.4 (emmamglass/ProbioticsAndWomensHealth), a genome-scale metabolic model of Nocardia paucivorans NBRC 100373. It holds 20 reactions and 36 genes.
The model file names no subsystems; reactions are grouped by the subsystem or pathway that their identifiers have in BiGG, VMH, KEGG or MetaCyc, so a group may be only a fragment of its pathway.
Identifiers like cbw:RR42_s3042 are KEGG genes, often of other species, which seem to stand in for this genome's matching genes.

1. 3-Hydroxyacyl-Coa Dehydrogenase (C16:0), EC 1.1.1.211, 1.1.1.35
   3-Oxopalmitoyl-CoA + NADH + H+ <-> NAD + (S)-3-Hydroxyhexadecanoyl-CoA  (cytosol)
   Genes: cbw:RR42_s3042 or nfa:NFA_2860

2. Enoyl-Coa Hydratase (C16:0), EC 4.2.1.17, 4.2.1.74
   (S)-3-Hydroxyhexadecanoyl-CoA <-> (2E)-Hexadecenoyl-CoA + H2O  (cytosol)
   Genes: ncy:NOCYR_0756 or nfa:NFA_10390 or nah:F5544_02855 or ncy:NOCYR_0691 or rha:RHA1_ro09031 or mmv:MYCMA_0431 or ncy:NOCYR_0512 or nfa:NFA_2860 or ncy:NOCYR_5306 or ncy:NOCYR_4053 or mcht:MCHIJ_42380 or nbr:O3I_006115 or ome:OLMES_2457 or nod:FOH10_33520 or ncy:NOCYR_0392 or nbr:O3I_002830 or nod:FOH10_01020 or dex:HWD60_13890

3. 3-Hydroxyacyl-Coa Dehydrogenase (C10:0), EC 1.1.1.211, 1.1.1.35
   3-Oxodecanoyl-CoA + NADH + H+ <-> NAD + (S)-Hydroxydecanoyl-CoA  (cytosol)
   Genes: cbw:RR42_s3042

4. Enoyl-Coa Hydratase (C10:0), EC 4.2.1.17, 4.2.1.74
   (S)-Hydroxydecanoyl-CoA <-> (2E)-Decenoyl-CoA + H2O  (cytosol)
   Genes: ncy:NOCYR_0756 or nfa:NFA_10390 or nah:F5544_02855 or ncy:NOCYR_0691 or rha:RHA1_ro09031 or mmv:MYCMA_0431 or ncy:NOCYR_0512 or nfa:NFA_2860 or ncy:NOCYR_5306 or ncy:NOCYR_4053 or mcht:MCHIJ_42380 or nbr:O3I_006115 or ome:OLMES_2457 or nod:FOH10_33520 or ncy:NOCYR_0392 or nbr:O3I_002830 or nod:FOH10_01020 or dex:HWD60_13890

5. 3-Hydroxyacyl-Coa Dehydrogenase (C12:0), EC 1.1.1.211, 1.1.1.35
   3-Oxododecanoyl-CoA + NADH + H+ <-> NAD + (S)-3-Hydroxydodecanoyl-CoA  (cytosol)
   Genes: cbw:RR42_s3042 or nfa:NFA_2860

6. Enoyl-Coa Hydratase (C12:0), EC 4.2.1.17, 4.2.1.74
   (S)-3-Hydroxydodecanoyl-CoA <-> (2E)-Dodecenoyl-CoA + H2O  (cytosol)
   Genes: ncy:NOCYR_0756 or nfa:NFA_10390 or nah:F5544_02855 or ncy:NOCYR_0691 or rha:RHA1_ro09031 or mmv:MYCMA_0431 or ncy:NOCYR_0512 or nfa:NFA_2860 or ncy:NOCYR_5306 or ncy:NOCYR_4053 or mcht:MCHIJ_42380 or nbr:O3I_006115 or ome:OLMES_2457 or nod:FOH10_33520 or ncy:NOCYR_0392 or nbr:O3I_002830 or nod:FOH10_01020 or dex:HWD60_13890

7. 3-Hydroxyacyl-Coa Dehydrogenase (C14:0), EC 1.1.1.211, 1.1.1.35
   3-Oxotetradecanoyl-CoA + NADH + H+ <-> NAD + (S)-3-Hydroxytetradecanoyl-CoA  (cytosol)
   Genes: cbw:RR42_s3042 or nfa:NFA_2860

8. Enoyl-Coa Hydratase (C14:0), EC 4.2.1.17, 4.2.1.74
   (S)-3-Hydroxytetradecanoyl-CoA <-> (2E)-Tetradecenoyl-CoA + H2O  (cytosol)
   Genes: ncy:NOCYR_0756 or nfa:NFA_10390 or nah:F5544_02855 or ncy:NOCYR_0691 or rha:RHA1_ro09031 or mmv:MYCMA_0431 or ncy:NOCYR_0512 or nfa:NFA_2860 or ncy:NOCYR_5306 or ncy:NOCYR_4053 or mcht:MCHIJ_42380 or nbr:O3I_006115 or ome:OLMES_2457 or nod:FOH10_33520 or ncy:NOCYR_0392 or nbr:O3I_002830 or nod:FOH10_01020 or dex:HWD60_13890

9. 3-ketoacyl-CoA thiolase, EC 2.3.1.16
   CoA + 3-Oxododecanoyl-CoA <-> Acetyl-CoA + Decanoyl-CoA  (cytosol)
   Genes: ncy:NOCYR_1609 or noz:DMB37_11495

10. Acetyl-Coa C-Acyltransferase, Putative / 3-Ketoacyl-Coa Thiolase, Putative, EC 2.3.1.16, 2.3.1.9
   Acetyl-CoA + Butyryl-CoA <-> 3-Oxohexanoyl-CoA + CoA  (cytosol)
   Genes: reh:H16_A2148 or dwd:DSCW_55590 or saq:Sare_1316 or ncy:NOCYR_0518 or nod:FOH10_02285 or barc:AOA65_0022 or ncy:NOCYR_0534 or ncy:NOCYR_1609 or nfa:NFA_10750 or ncy:NOCYR_5323 or ncy:NOCYR_2472 or nah:F5544_01510 or nah:F5544_43720 or ncy:NOCYR_1610 or noz:DMB37_23765 or noz:DMB37_11495

11. 3-Hydroxyacyl-Coa Dehydrogenase (C6:0), EC 1.1.1.211, 1.1.1.35
   NADH + H+ + 3-Oxohexanoyl-CoA <-> NAD + (S)-Hydroxyhexanoyl-CoA  (cytosol)
   Genes: cbw:RR42_s3042 or nfa:NFA_2860

12. Enoyl-Coa Hydratase (C6:0), EC 4.2.1.-, 4.2.1.17, 4.2.1.74
   (S)-Hydroxyhexanoyl-CoA <-> (2E)-Hexenoyl-CoA + H2O  (cytosol)
   Genes: ncy:NOCYR_0756 or nfa:NFA_10390 or nah:F5544_02855 or ncy:NOCYR_0691 or rha:RHA1_ro09031 or mmv:MYCMA_0431 or ncy:NOCYR_0512 or nfa:NFA_2860 or ncy:NOCYR_5306 or ncy:NOCYR_4053 or mcht:MCHIJ_42380 or nbr:O3I_006115 or ome:OLMES_2457 or nod:FOH10_33520 or ncy:NOCYR_0392 or nbr:O3I_002830 or nod:FOH10_01020 or dex:HWD60_13890

13. 3-ketoacyl-CoA thiolase, EC 2.3.1.155, 2.3.1.16
   CoA + 3-Oxopalmitoyl-CoA <-> Acetyl-CoA + Myristoyl-CoA  (cytosol)
   Genes: ncy:NOCYR_1609 or noz:DMB37_11495

14. Acetyl-Coa C-Acyltransferase, Putative / 3-Ketoacyl-Coa Thiolase, Putative, EC 2.3.1.16
   Acetyl-CoA + Hexanoyl-CoA <-> CoA + 3-Oxooctanoyl-CoA  (cytosol)
   Genes: ncy:NOCYR_1609 or noz:DMB37_11495

15. 3-Hydroxyacyl-Coa Dehydrogenase (C8:0), EC 1.1.1.211, 1.1.1.35
   3-Oxooctanoyl-CoA + NADH + H+ <-> NAD + (S)-Hydroxyoctanoyl-CoA  (cytosol)
   Genes: cbw:RR42_s3042 or nfa:NFA_2860

16. Enoyl-Coa Hydratase (C8:0), EC 4.2.1.17, 4.2.1.74
   (S)-Hydroxyoctanoyl-CoA <-> (2E)-Octenoyl-CoA + H2O  (cytosol)
   Genes: ncy:NOCYR_0756 or nfa:NFA_10390 or nah:F5544_02855 or ncy:NOCYR_0691 or rha:RHA1_ro09031 or mmv:MYCMA_0431 or ncy:NOCYR_0512 or nfa:NFA_2860 or ncy:NOCYR_5306 or ncy:NOCYR_4053 or mcht:MCHIJ_42380 or nbr:O3I_006115 or ome:OLMES_2457 or nod:FOH10_33520 or ncy:NOCYR_0392 or nbr:O3I_002830 or nod:FOH10_01020 or dex:HWD60_13890

17. 3-ketoacyl-CoA thiolase, EC 2.3.1.16
   CoA + 3-Oxotetradecanoyl-CoA <-> Acetyl-CoA + Lauroyl-CoA  (cytosol)
   Genes: ncy:NOCYR_1609 or noz:DMB37_11495

18. 3-ketoacyl-CoA thiolase, EC 2.3.1.16
   CoA + 3-Oxodecanoyl-CoA <-> Acetyl-CoA + Octanoyl-CoA  (cytosol)
   Genes: ncy:NOCYR_1609 or noz:DMB37_11495

19. Palmitoyl-Coa Deacylase, EC 3.1.2.2, 3.1.2.22
   H2O + Palmitoyl-CoA -> CoA + H+ + Palmitate  (cytosol)
   Genes: oac:Oscil6304_2325

20. (3S)-3-Hydroxyacyl-CoA hydro-lyase, EC 4.2.1.-, 4.2.1.134, 4.2.1.17
   (S)-3-Hydroxyacyl-CoA <-> H2O + trans-2-Enoyl-CoA  (cytosol)
   Genes: dex:HWD60_13890